One subsystem of AGORA2 Arcobacter butzleri RM4018, a genome-scale metabolic model of Arcobacter butzleri RM4018, version 2.01: 15 reactions and 8 genes.

1. adenosylcobinamide-phosphate synthase, EC 6.3.1.10
   adenosyl-cobyric acid + 1-Aminopropan-2-ol + ATP => Adenosyl cobinamide + ADP + H+ + phosphate  (cytosol)
   Genes: 367737.6.2125_35.peg

2. Adenosyl cobinamide kinase, EC 2.7.1.156
   Adenosyl cobinamide + ATP => Adenosyl cobinamide phosphate + ADP + H+  (cytosol)
   Genes: g.1095.peg.1185

3. Adenosyl cobinamide phosphate guanyltransferase, EC 2.7.1.156
   Adenosyl cobinamide phosphate + GTP + H+ => Adenosine-GDP-cobinamide + Diphosphate  (cytosol)
   Genes: 367737.6.2125_35.peg

4. Adenosylcobalamin 5-phosphate synthase, EC 3.1.3.73
   Adenosine-GDP-cobinamide + N1-(alpha-D-ribosyl)-5,6-dimethylbenzimidazole => Adenosylcobalamin + GMP + H+  (cytosol)
   Genes: 367737.6.2124_37.peg

5. Adenosyl cobinamide kinase (GTP), EC 2.7.1.156
   Adenosyl cobinamide + GTP => Adenosyl cobinamide phosphate + GDP + H+  (cytosol)
   Genes: g.1095.peg.1185

6. Cobinamide adenyltransferase, EC 2.5.1.17
   ATP + Cobinamide + H+ <=> Adenosyl cobinamide + triphosphate(5-)  (cytosol)

7. adenosylcobinamide-phosphate synthase, EC 6.3.1.10
   adenosyl-cobyric acid + D-1-Aminopropan-2-ol O-phosphate + ATP => Adenosyl cobinamide phosphate + ADP + H+ + phosphate  (cytosol)
   Genes: 367737.6.2125_35.peg

8. Oxygen Independent coproporphyrinogen-III oxidase, EC 1.3.99.22
   2 S-Adenosyl-L-methionine + Coproporphyrinogen III => 2 CO2 + 2 5-Deoxyadenosine + 2 L-methionine + Protoporphyrinogen IX  (cytosol)
   Genes: g.1095.peg.513

9. alpha-ribazole 5-phosphate phosphatase, EC 3.1.3.-
   N1-(5-Phospho-alpha-D-ribosyl)-5,6-dimethylbenzimidazole + H2O => phosphate + N1-(alpha-D-ribosyl)-5,6-dimethylbenzimidazole  (cytosol)

10. S adenosyl L methionine uroporphyrinogen III C methyltransferase
   S-Adenosyl-L-methionine + Uroporphyrinogen III <=> S-Adenosyl-L-homocysteine + H+ + Precorrin 1  (cytosol)
   Genes: g.1095.peg.1058

11. S adenosyl L methionine precorrin 1 C methyltransferase
   S-Adenosyl-L-methionine + Precorrin 1 <=> S-Adenosyl-L-homocysteine + dihydrosirohydrochlorin  (cytosol)
   Genes: g.1095.peg.1058

12. sirohydrochlorin cobaltochelatase, EC 4.99.1.3
   Co2+ + dihydrosirohydrochlorin => cobalt-precorrin 2 + 3 H+  (cytosol)
   Genes: 367737.4.peg.1178

13. sirohydrochlorin dehydrogenase (NAD), EC 1.3.1.76, 2.1.1.107
   dihydrosirohydrochlorin + NAD+ => H+ + NADH + sirohydrochlorin  (cytosol)
   Genes: 367737.6.358_2.peg

14. sirohydrochlorin cobaltochelatase, irreversible, EC 4.99.1.3
   Co2+ + sirohydrochlorin => cobalt-precorrin 2 + H+  (cytosol)
   Genes: 367737.6.1179_4.peg

15. sirohydrochlorin ferrochelatase, EC 2.1.1.107, 1.3.1.76, 4.99.1.4
   Fe2+ + sirohydrochlorin => 3 H+ + Siroheme  (cytosol)

Subsystem: Vitamin B12 metabolism